One subsystem of SRR9220161.asm1 (Gibbons-Lab/2021_microbiome_course_data), a genome-scale metabolic model of an organism or community that the file does not name: 5 reactions and 15 genes.
The model file names no subsystems; reactions are grouped by the subsystem or pathway that their identifiers have in BiGG, VMH, KEGG or MetaCyc, so a group may be only a fragment of its pathway.

1. CELLBpts_2
   Cellobiose [extracellular space] + 2 H+ [cytosol] + Phosphoenolpyruvate [cytosol] => Cellobiose 6 phosphate C12H21O14P [cytosol] + Pyruvate [cytosol]
   Genes: k141_71_27 or (k141_71_27 and k141_71_28) or (k141_51_44 and k141_51_46 and k141_71_27) or (k141_51_45 and k141_51_46 and k141_71_26)

2. DACHpts
   Diacetylchitobiose [extracellular space] + Phosphoenolpyruvate [cytosol] => Diacetylchitobiose-6-phosphate [cytosol] + Pyruvate [cytosol]
   Genes: k141_51_44 and k141_51_45 and k141_71_28

3. GLCADpts
   Alpha D-glucose [extracellular space] + Phosphoenolpyruvate [cytosol] => Alpha-D-glucose 6 phosphate [cytosol] + Pyruvate [cytosol]
   Genes: k141_196_44 or k141_259_40 or (k141_11_14 and k141_259_40) or (k141_11_14 and k141_273_59)

4. D-sorbitol transport via PEP:Pyr PTS
   Phosphoenolpyruvate [cytosol] + D-Sorbitol [extracellular space] => Pyruvate [cytosol] + D-Sorbitol 6-phosphate [cytosol]
   Genes: k141_11_13 or (k141_56_42 and k141_56_43) or (k141_56_41 and k141_56_42 and k141_56_43)

5. TGTpts
   Phosphoenolpyruvate [cytosol] + Tagatose [extracellular space] => Pyruvate [cytosol] + D-Tagatose 6-phosphate [cytosol]
   Genes: k141_183_23

Genes: k141_71_27, k141_71_28, k141_51_44, k141_51_46, k141_51_45, k141_71_26, k141_196_44, k141_259_40, k141_11_14, k141_273_59, k141_11_13, k141_56_42, k141_56_43, k141_56_41, k141_183_23

Subsystem: PEP-dependent transporter